Path2Models BMID000000142568: Purine metabolism
Organism: Bacillus sp. JS
81 reactions and 66 genes.
The model assigns no subsystems; reactions are grouped by the KEGG pathway of their KEGG reaction, so a group may be only a fragment of its pathway. Arrows are two-way because the pipeline did not curate directions.

1. ATP:pyruvate 2-O-phosphotransferase (MNXR4545_i), EC 2.7.1.40
   pyruvate + ATP <-> H(+) + ADP + phosphoenolpyruvate  (intracellular)
   Genes: MY9_2911 or MY9_2280 or MY9_2057 or MY9_3564
   KEGG R00200

2. GTP:pyruvate 2-O-phosphotransferase (MNXR59149_i), EC 2.7.1.40
   H(+) + pyruvate + GTP <-> H(+) + GDP(2-) + phosphoenolpyruvate  (intracellular)
   Genes: MY9_2911 or MY9_2280
   KEGG R00430

3. 2'-Deoxyguanosine 5'-diphosphate:oxidized-thioredoxin 2'-oxidoreductase (MNXR55888_i), EC 1.17.4.1
   thioredoxin + GDP(2-) <-> thioredoxin disulfide + H2O + dGDP  (intracellular)
   Genes: MY9_1889 or MY9_1890
   KEGG R02019

4. ATP:dGMP phosphotransferase (MNXR55214_i), EC 2.7.4.12, 2.7.4.8
   dGDP + ADP <-> ATP + dGMP(2-)  (intracellular)
   Genes: MY9_1714
   KEGG R02090

5. ATP:deoxyguanosine 5'-phosphotransferase (MNXR1527_i), EC 2.7.1.113, 2.7.1.74
   H(+) + dGMP(2-) + ADP <-> ATP + 2'-deoxyguanosine  (intracellular)
   Genes: MY9_0015 or MY9_0014
   KEGG R01967

6. Deoxyguanosine:orthophosphate ribosyltransferase (MNXR4525_i), EC 2.4.2.1, 2.4.2.4
   guanine + 2-deoxy-alpha-D-ribose 1-phosphate(2-) <-> 2'-deoxyguanosine + phosphate  (intracellular)
   Genes: MY9_2148 or MY9_2364
   KEGG R01969

7. 2'-Deoxyguanosine 5'-monophosphate phosphohydrolase (MNXR3881_i), EC 3.1.3.2, 3.1.3.31, 3.1.3.5, 3.1.3.6, 3.6.1.11
   H2O + dGMP(2-) <-> 2'-deoxyguanosine + phosphate  (intracellular)
   Genes: MY9_0014
   KEGG R01968

8. 2'-Deoxyguanosine 5'-triphosphate diphosphohydrolase (MNXR3894_i), EC 3.5.4.25, 3.6.1.-, 3.6.1.19, 3.6.1.23, 3.6.1.55, 3.6.1.56
   H2O + dGTP(3-) <-> H(+) + diphosphate(3-) + dGMP(2-)  (intracellular)
   Genes: MY9_2826
   KEGG R01855

9. 5-phosphoribosylamine:diphosphate phospho-alpha-D-ribosyltransferase (glutamate-amidating) (MNXR55597_i), EC 2.4.2.14
   H2O + L-glutamine zwitterion + 5-phosphoribosyl diphosphate <-> diphosphate(3-) + 5-phosphonato-D-ribosylaminium(1-) + L-glutamate  (intracellular)
   Genes: MY9_0724
   KEGG R01072

10. Xanthosine-5'-phosphate:L-glutamine amido-ligase (AMP-forming) (MNXR32727_i), EC 6.3.4.1, 6.3.5.2
   H2O + 5'-xanthylate(2-) + ATP + L-glutamine zwitterion <-> 2 H(+) + diphosphate(3-) + GMP(3-) + AMP + L-glutamate  (intracellular)
   Genes: MY9_0709
   KEGG R01231

11. 5'-Phosphoribosylformylglycinamide:L-glutamine amido-ligase (ADP-forming) (MNXR55855_i), EC 6.3.5.3
   H2O + ATP + L-glutamine zwitterion + N(2)-formyl-N(1)-(5-phospho-D-ribosyl)glycinamide(2-) <-> H(+) + 2-(Formamido)-N1-(5-prime-phosphoribosyl)acetamidine + ADP + L-glutamate + phosphate  (intracellular)
   Genes: MY9_0721 or MY9_0722 or MY9_0723
   KEGG R04463

12. 2-(Formamido)-N1-(5-phosphoribosyl)acetamidine cyclo-ligase (ADP-forming) (MNXR55853_i), EC 6.3.3.1
   H(+) + ATP + 2-(Formamido)-N1-(5-prime-phosphoribosyl)acetamidine <-> H(+) + 5-amino-1-(5-phosphonato-D-ribosyl)imidazol-3-ium + ADP + phosphate  (intracellular)
   Genes: MY9_0725
   KEGG R04208

13. 5-amino-1-(5-phospho-D-ribosyl)imidazole:carbon-dioxide ligase (ADP-forming) (MNXR590_i), EC 6.3.4.18
   2 H(+) + 5-carboxylatoamino-1-(5-O-phosphonato-D-ribosyl)imidazole(3-) + ADP + phosphate <-> ATP + 5-amino-1-(5-phosphonato-D-ribosyl)imidazol-3-ium + bicarbonate  (intracellular)
   Genes: MY9_0718
   KEGG R07404

14. inosine-5'-phosphate:NADP+ oxidoreductase (aminating) (MNXR2787_i), EC 1.6.6.8, 1.7.1.7
   2 H(+) + GMP(3-) + NADPH <-> IMP(2-) + NH4(+) + NADP(+)  (intracellular)
   Genes: MY9_3225
   KEGG R01134

15. IMP:L-aspartate ligase (GDP-forming) (MNXR54990_i), EC 6.3.4.4
   H(+) + IMP(2-) + L-aspartate(1-) + GTP <-> 2 H(+) + GDP(2-) + N(6)-(1,2-dicarboxylatoethyl)-AMP(4-) + phosphate  (intracellular)
   Genes: MY9_4181
   KEGG R01135

16. N6-(1,2-dicarboxyethyl)AMP AMP-lyase (fumarate-forming) (MNXR514_i), EC 4.3.2.2
   AMP + fumarate(2-) <-> N(6)-(1,2-dicarboxylatoethyl)-AMP(4-)  (intracellular)
   Genes: MY9_0719
   KEGG R01083

17. ATP:GMP phosphotransferase (MNXR55568_i), EC 2.7.4.8
   H(+) + GMP(3-) + ATP <-> GDP(2-) + ADP  (intracellular)
   Genes: MY9_1714
   KEGG R00332

18. polyribonucleotide:phosphate guanylyltransferase (MNXR59154_i), EC 2.7.7.8
   A 3'-phosphopolynucleotide + phosphate <-> GDP(2-) + A 3'-phosphopolynucleotide  (intracellular)
   Genes: MY9_1816
   KEGG R00439

19. polyribonucleotide:phosphate adenylyltransferase (MNXR59152_i), EC 2.7.7.8
   A 3'-phosphopolynucleotide + phosphate <-> A 3'-phosphopolynucleotide + ADP  (intracellular)
   Genes: MY9_1816
   KEGG R00437

20. ATP:polynucleotide adenylyltransferase (MNXR59150_i), EC 2.7.7.19, 2.7.7.48, 2.7.7.6
   ATP + A 3'-phosphopolynucleotide <-> diphosphate(3-) + A 3'-phosphopolynucleotide  (intracellular)
   Genes: MY9_0107 or MY9_0108 or MY9_0144 or MY9_1715 or MY9_3799
   KEGG R00435

21. GTP:RNA guanylyltransferase (DNA-directed) (MNXR59156_i), EC 2.7.7.48, 2.7.7.6
   A 3'-phosphopolynucleotide + GTP <-> diphosphate(3-) + A 3'-phosphopolynucleotide  (intracellular)
   Genes: MY9_0107 or MY9_0108 or MY9_0144 or MY9_1715 or MY9_3799
   KEGG R00441

22. Deoxyadenosine 5'-triphosphate:DNA deoxynucleotidyltransferase (DNA-directed) (MNXR14582_i), EC 2.7.7.7
   diphosphate(3-) + DNA <-> dATP + DNA  (intracellular)
   Genes: MY9_0002 or MY9_0019 or MY9_0031 or MY9_1805 or MY9_2581 or MY9_2900 or MY9_2917
   KEGG R00375

23. ATP:dADP phosphotransferase (MNXR55765_i), EC 2.7.4.6
   ATP + dADP <-> dATP + ADP  (intracellular)
   Genes: MY9_2280 or MY9_2911
   KEGG R01137

24. dATP:pyruvate 2-O-phosphotransferase (MNXR59224_i), EC 2.7.1.40
   pyruvate + dATP <-> H(+) + dADP + phosphoenolpyruvate  (intracellular)
   Genes: MY9_2911 or MY9_2280
   KEGG R01138

25. 2'-Deoxyadenosine 5'-diphosphate:oxidized-thioredoxin 2'-oxidoreductase (MNXR55886_i), EC 1.17.4.1
   thioredoxin + ADP <-> thioredoxin disulfide + H2O + dADP  (intracellular)
   Genes: MY9_1889 or MY9_1890
   KEGG R02017

26. ATP:dAMP phosphotransferase (MNXR55198_i), EC 2.7.4.11, 2.7.4.3
   dADP + ADP <-> ATP + dAMP  (intracellular)
   Genes: MY9_0137
   KEGG R01547

27. ATP:deoxyadenosine 5'-phosphotransferase (MNXR1405_i), EC 2.7.1.74, 2.7.1.76
   H(+) + dAMP + ADP <-> ATP + 2'-deoxyadenosine  (intracellular)
   Genes: MY9_0014
   KEGG R02089

28. Deoxyadenosine:orthophosphate ribosyltransferase (MNXR4523_i), EC 2.4.2.1, 2.4.2.4
   adenine + 2-deoxy-alpha-D-ribose 1-phosphate(2-) <-> 2'-deoxyadenosine + phosphate  (intracellular)
   Genes: MY9_2148 or MY9_2364
   KEGG R02557

29. 2'-Deoxyadenosine 5'-monophosphate phosphohydrolase (MNXR3879_i), EC 3.1.3.5
   H2O + dAMP <-> 2'-deoxyadenosine + phosphate  (intracellular)
   Genes: MY9_0014
   KEGG R02088

30. dGTP:pyruvate 2-O-phosphotransferase (MNXR59293_i), EC 2.7.1.40
   pyruvate + dGTP(3-) <-> H(+) + dGDP + phosphoenolpyruvate  (intracellular)
   Genes: MY9_2911 or MY9_2280
   KEGG R01858

31. ATP:dGDP phosphotransferase (MNXR55762_i), EC 2.7.4.6
   H(+) + ATP + dGDP <-> dGTP(3-) + ADP  (intracellular)
   Genes: MY9_2280 or MY9_2911
   KEGG R01857

32. Deoxyguanosine 5'-triphosphate:DNA deoxynucleotidyltransferase (DNA-directed) (MNXR14583_i), EC 2.7.7.7
   diphosphate(3-) + DNA <-> dGTP(3-) + DNA  (intracellular)
   Genes: MY9_0002 or MY9_0019 or MY9_0031 or MY9_1805 or MY9_2581 or MY9_2900 or MY9_2917
   KEGG R00376

33. AMP:diphosphate phospho-D-ribosyltransferase (MNXR54984_i), EC 2.4.2.7, 2.4.2.8
   adenine + 5-phosphoribosyl diphosphate <-> diphosphate(3-) + AMP  (intracellular)
   Genes: MY9_2743
   KEGG R00190

34. Xanthosine-5'-phosphate:ammonia ligase (AMP-forming) (MNXR2788_i), EC 6.3.4.1, 6.3.5.2
   2 H(+) + diphosphate(3-) + GMP(3-) + AMP <-> NH4(+) + 5'-xanthylate(2-) + ATP  (intracellular)
   Genes: MY9_0709
   KEGG R01230

35. allantoate amidinohydrolase (decarboxylating) (MNXR56553_i), EC 3.5.3.9
   2 H(+) + H2O + allantoate <-> CO(2) + NH4(+) + (S)-2-ureidoglycine  (intracellular)
   Genes: MY9_3287
   KEGG R02423

36. Urea amidohydrolase (MNXR5297_i), EC 3.5.1.5
   2 H(+) + urea + H2O <-> CO(2) + 2 NH4(+)  (intracellular)
   Genes: MY9_3735 or MY9_3736 or MY9_3737
   KEGG R00131

37. 2-oxo-4-hydroxy-4-carboxy-5-ureidoimidazoline decarboxylase (MNXR60197_i), EC 4.1.1.-, 4.1.1.n1
   H(+) + 5-hydroxy-2-oxo-4-ureido-2,5-dihydro-1H-imidazole-5-carboxylate <-> CO(2) + Allantoin  (intracellular)
   Genes: MY9_3258
   KEGG R06604, R06605

38. Allantoin amidohydrolase (MNXR55024_i), EC 3.5.2.5
   H2O + Allantoin <-> H(+) + allantoate  (intracellular)
   Genes: MY9_3254
   KEGG R02424, R02425

39. Adenine aminohydrolase (MNXR473_i), EC 3.5.4.2
   H(+) + adenine + H2O <-> NH4(+) + hypoxanthine  (intracellular)
   Genes: MY9_0731 or MY9_1589
   KEGG R01244

40. Deoxyinosine:orthophosphate ribosyltransferase (MNXR4527_i), EC 2.4.2.1, 2.4.2.4
   hypoxanthine + 2-deoxy-alpha-D-ribose 1-phosphate(2-) <-> phosphate + 2'-deoxyinosine  (intracellular)
   Genes: MY9_2148 or MY9_2364
   KEGG R02748

41. IMP:diphosphate phospho-D-ribosyltransferase (MNXR55640_i), EC 2.4.2.8
   hypoxanthine + 5-phosphoribosyl diphosphate <-> diphosphate(3-) + IMP(2-)  (intracellular)
   Genes: MY9_0065
   KEGG R01132

42. IMP:NAD+ oxidoreductase (MNXR3100_i), EC 1.1.1.205
   H(+) + NADH(2-) + 5'-xanthylate(2-) <-> IMP(2-) + H2O + NAD(+)  (intracellular)
   Genes: MY9_0009
   KEGG R01130

43. Inosine 5'-triphosphate pyrophosphohydrolase (MNXR3904_i), EC 3.6.1.-, 3.6.1.19, 3.6.1.8
   H2O + ITP(3-) <-> H(+) + diphosphate(3-) + IMP(2-)  (intracellular)
   Genes: MY9_2826
   KEGG R00720

44. IMP 1,2-hydrolase (decyclizing) (MNXR3099_i), EC 2.1.2.3, 3.5.4.10
   IMP(2-) + H2O <-> 5-formamido-1-(5-phospho-D-ribosyl)imidazole-4-carboxamide(2-)  (intracellular)
   Genes: MY9_0727
   KEGG R01127

45. 10-Formyltetrahydrofolate:5'-phosphoribosyl-5-amino-4-imidazolecarboxamide formyltransferase (MNXR588_i), EC 2.1.2.3
   10-formyltetrahydrofolate(2-) + 5-amino-1-(5-phospho-D-ribosyl)imidazole-4-carboxamide(2-) <-> 5-formamido-1-(5-phospho-D-ribosyl)imidazole-4-carboxamide(2-) + (6S)-5,6,7,8-tetrahydrofolate  (intracellular)
   Genes: MY9_0727 or MY9_0224 or MY9_0726
   KEGG R04560

46. 5-formaminoimidazole-4-carboxamide-1-beta-D-ribofuranosyl 5'-monophosphate synthetase (MNXR589_i), EC 6.3.4.-
   ATP + 5-amino-1-(5-phospho-D-ribosyl)imidazole-4-carboxamide(2-) + formate <-> 5-formamido-1-(5-phospho-D-ribosyl)imidazole-4-carboxamide(2-) + ADP + phosphate  (intracellular)
   Genes: MY9_0727
   KEGG R06975

47. 10-Formyltetrahydrofolate:5'-phosphoribosylglycinamide formyltransferase (MNXR2551_i), EC 2.1.2.2
   H(+) + N(2)-formyl-N(1)-(5-phospho-D-ribosyl)glycinamide(2-) + (6S)-5,6,7,8-tetrahydrofolate <-> 10-formyltetrahydrofolate(2-) + N(1)-(5-phospho-D-ribosyl)glycinamide(1-)  (intracellular)
   Genes: MY9_0224 or MY9_0726 or MY9_0727
   KEGG R04325

48. 5-Phospho-D-ribosylamine:glycine ligase (ADP-forming) (MNXR4421_i), EC 6.3.4.13
   H(+) + N(1)-(5-phospho-D-ribosyl)glycinamide(1-) + ADP + phosphate <-> glycine + ATP + 5-phosphonato-D-ribosylaminium(1-)  (intracellular)
   Genes: MY9_0728
   KEGG R04144

49. 5'-Inosinate phosphoribohydrolase (MNXR56494_i), EC 3.2.2.12
   hypoxanthine + D-ribose 5-phosphate <-> IMP(2-) + H2O  (intracellular)
   Genes: MY9_0065
   KEGG R01128

50. XMP:pyrophosphate phosphoribosyltransferase (MNXR56050_i), EC 2.4.2.22, 2.4.2.8
   9H-xanthine + 5-phosphoribosyl diphosphate <-> diphosphate(3-) + 5'-xanthylate(2-)  (intracellular)
   Genes: MY9_0065 or MY9_2211
   KEGG R02142

51. GMP:diphosphate 5-phospho-alpha-D-ribosyltransferase (MNXR55611_i), EC 2.4.2.22, 2.4.2.7, 2.4.2.8
   guanine + 5-phosphoribosyl diphosphate <-> diphosphate(3-) + GMP(3-)  (intracellular)
   Genes: MY9_0065 or MY9_2211 or MY9_2743
   KEGG R01229

52. GTP diphosphohydrolase (diphosphate-forming) (MNXR3897_i), EC 3.5.4.25, 3.6.1.19, 3.6.1.55, 3.6.1.8, 3.6.1.9
   H2O + GTP <-> H(+) + diphosphate(3-) + GMP(3-)  (intracellular)
   Genes: MY9_2826
   KEGG R00426

53. ATP:sulfate adenylyltransferase (MNXR4764_i), EC 2.7.7.4
   H(+) + ATP + sulfate <-> diphosphate(3-) + adenosine 5'-phosphosulfate  (intracellular)
   Genes: MY9_1190 or MY9_1705
   KEGG R00529

54. ATP:adenylylsulfate 3'-phosphotransferase (MNXR513_i), EC 2.7.1.25
   H(+) + 3'-phosphoadenosine-5'-phosphosulfate + ADP <-> adenosine 5'-phosphosulfate + ATP  (intracellular)
   Genes: MY9_1189 or MY9_1706
   KEGG R00509

55. XTP pyrophosphohydrolase (MNXR3896_i), EC 3.6.1.-, 3.6.1.19
   H(+) + diphosphate(3-) + 5'-xanthylate(2-) <-> XTP(3-) + H2O  (intracellular)
   Genes: MY9_2826
   KEGG R02720

56. 2'-Deoxyinosine-5'-triphosphate pyrophosphohydrolase (MNXR55792_i), EC 3.6.1.-, 3.6.1.19
   dITP + H2O <-> H(+) + diphosphate(3-) + dIMP  (intracellular)
   Genes: MY9_2826
   KEGG R03531

57. 1-(5'-Phosphoribosyl)-5-amino-4-imidazolecarboxamide:pyrophosphate phosphoribosyltransferase (MNXR54985_i), EC 2.4.2.7
   5-phosphoribosyl diphosphate + 5-amino-4-imidazolecarboxyamide <-> diphosphate(3-) + 5-amino-1-(5-phospho-D-ribosyl)imidazole-4-carboxamide(2-)  (intracellular)
   Genes: MY9_2743
   KEGG R04378

58. 1-(5'-Phosphoribosyl)-5-amino-4-(N-succinocarboxamide)-imidazole AMP-lyase (MNXR515_i), EC 4.3.2.2
   (2S)-2-[5-amino-1-(5-O-phosphonato-beta-D-ribosyl)imidazole-4-carboxamido]succinate <-> 5-amino-1-(5-phospho-D-ribosyl)imidazole-4-carboxamide(2-) + fumarate(2-)  (intracellular)
   Genes: MY9_0719
   KEGG R04559

59. urate,NADH:oxygen oxidoreductase (5-hydroxyisourate forming) (MNXR8992_i), EC 1.14.13.113
   H(+) + NADH(2-) + dioxygen + 7,9-dihydro-1H-purine-2,6,8(3H)-trione <-> 5-hydroxyisouric acid + H2O + NAD(+)  (intracellular)
   Genes: MY9_3258
   KEGG R09514

60. Urate:oxygen oxidoreductase (MNXR7357_i), EC 1.7.3.3
   H2O + dioxygen + 7,9-dihydro-1H-purine-2,6,8(3H)-trione <-> 5-hydroxyisouric acid + hydrogen peroxide  (intracellular)
   Genes: MY9_3258
   KEGG R02106

61. 5-hydroxyisourate amidohydrolase (MNXR8375_i), EC 3.5.2.17
   H(+) + 5-hydroxy-2-oxo-4-ureido-2,5-dihydro-1H-imidazole-5-carboxylate <-> 5-hydroxyisouric acid + H2O  (intracellular)
   Genes: MY9_3259
   KEGG R06601

62. inosine:phosphate alpha-D-ribosyltransferase (MNXR4526_i), EC 2.4.2.1, 2.4.2.15, 2.4.2.44
   hypoxanthine + alpha-D-ribose 1-phosphate(2-) <-> inosine + phosphate  (intracellular)
   Genes: MY9_2148 or MY9_2364
   KEGG R01863

63. ATP:GDP phosphotransferase (MNXR55757_i), EC 2.7.4.6, 2.7.4.8
   H(+) + GTP + ADP <-> ATP + GDP(2-)  (intracellular)
   Genes: MY9_2280 or MY9_2911
   KEGG R00330

64. ATP:D-ribose-5-phosphate diphosphotransferase (MNXR55861_i), EC 2.7.6.1
   H(+) + AMP + 5-phosphoribosyl diphosphate <-> ATP + D-ribose 5-phosphate  (intracellular)
   Genes: MY9_0051
   KEGG R01049

65. D-Ribose 1,5-phosphomutase (MNXR55844_i), EC 5.4.2.2, 5.4.2.7
   alpha-D-ribose 1-phosphate(2-) <-> D-ribose 5-phosphate  (intracellular)
   Genes: MY9_2365 or MY9_1027
   KEGG R01057

66. ADP-ribose ribophosphohydrolase (MNXR54983_i), EC 3.6.1.-, 3.6.1.13, 3.6.1.21, 3.6.1.53
   H2O + ADP-D-ribose <-> 2 H(+) + AMP + D-ribose 5-phosphate  (intracellular)
   Genes: MY9_2377
   KEGG R01054

67. 1-(5-Phosphoribosyl)-5-amino-4-carboxyimidazole:L-aspartate ligase (ADP-forming) (MNXR4425_i), EC 6.3.2.6
   H(+) + (2S)-2-[5-amino-1-(5-O-phosphonato-beta-D-ribosyl)imidazole-4-carboxamido]succinate + ADP + phosphate <-> ATP + L-aspartate(1-) + 5-amino-1-(5-phosphonato-D-ribosyl)imidazole-4-carboxylate  (intracellular)
   Genes: MY9_0720
   KEGG R04591

68. 5-carboxyamino-1-(5-phospho-D-ribosyl)imidazole carboxymutase (MNXR591_i), EC 5.4.99.18
   5-amino-1-(5-phosphonato-D-ribosyl)imidazole-4-carboxylate <-> 5-carboxylatoamino-1-(5-O-phosphonato-D-ribosyl)imidazole(3-)  (intracellular)
   Genes: MY9_0717
   KEGG R07405

69. ATP:ADP phosphatransferase (MNXR883_i), EC 2.4.2.12, 2.7.4.6, 3.6.4.10
   ATP + ADP <-> ATP + ADP  (intracellular)
   Genes: MY9_2280 or MY9_2911
   KEGG R00124

70. ATP:AMP phosphotransferase (MNXR479_i), EC 2.7.4.3
   AMP + ATP <-> 2 ADP  (intracellular)
   Genes: MY9_0137
   KEGG R00127

71. ATP:IDP phosphotransferase (MNXR55766_i), EC 2.7.4.6
   H(+) + ATP + IDP <-> ITP(3-) + ADP  (intracellular)
   Genes: MY9_2280
   KEGG R00722

72. ATP:GTP 3'-diphosphotransferase (MNXR55610_i), EC 2.7.6.5
   H(+) + AMP + guanosine 3'-diphosphate 5'-triphosphate <-> ATP + GTP  (intracellular)
   Genes: MY9_1265 or MY9_2742
   KEGG R00429

73. 2',3'-Cyclic GMP 3'-nucleotidohydrolase (MNXR37_i), EC 3.1.4.16
   H2O + 2',3'-cyclic GMP <-> H(+) + 3'-GMP  (intracellular)
   Genes: MY9_0871
   KEGG R05135

74. 2',3'-Cyclic AMP 3'-nucleotidohydrolase (MNXR36_i), EC 3.1.4.16
   H2O + 2',3'-cyclic AMP <-> H(+) + 3'-AMP  (intracellular)
   Genes: MY9_0871
   KEGG R03537

75. ATP:dIDP phosphotransferase (MNXR55758_i), EC 2.7.4.6
   dIDP + ATP <-> dITP + ADP  (intracellular)
   Genes: MY9_2280
   KEGG R03530

76. ATP:adenosine 5'-phosphotransferase (MNXR486_i), EC 2.7.1.20, 2.7.1.74
   H(+) + AMP + ADP <-> adenosine + ATP  (intracellular)
   Genes: MY9_0014
   KEGG R00185

77. Adenosine:phosphate alpha-D-ribosyltransferase (MNXR4522_i), EC 2.4.2.1, 2.4.2.28
   adenosine + phosphate <-> adenine + alpha-D-ribose 1-phosphate(2-)  (intracellular)
   Genes: MY9_2148 or MY9_2364
   KEGG R01561

78. Adenosine ribohydrolase (MNXR56080_i), EC 3.2.2.1, 3.2.2.7, 3.2.2.8
   H2O + adenosine <-> adenine + beta-D-ribose  (intracellular)
   Genes: MY9_2148 or MY9_2364
   KEGG R01245

79. Xanthosine:orthophosphate ribosyltransferase (MNXR4528_i), EC 2.4.2.-, 2.4.2.1
   9H-xanthine + alpha-D-ribose 1-phosphate(2-) <-> xanthosine + phosphate  (intracellular)
   Genes: MY9_2148 or MY9_2364
   KEGG R02297

80. guanosine:phosphate alpha-D-ribosyltransferase (MNXR4524_i), EC 2.4.2.1, 2.4.2.15
   guanine + alpha-D-ribose 1-phosphate(2-) <-> guanosine + phosphate  (intracellular)
   Genes: MY9_2148 or MY9_2364
   KEGG R02147

81. Adenosine 5'-monophosphate phosphohydrolase (MNXR3880_i), EC 3.1.3.1, 3.1.3.2, 3.1.3.31, 3.1.3.5, 3.1.3.6, 3.6.1.11, 3.6.1.5, 3.6.1.9
   adenosine + phosphate <-> AMP + H2O  (intracellular)
   Genes: MY9_0014
   KEGG R00183

Genes: MY9_2911, MY9_2280, MY9_2057, MY9_3564, MY9_0051, MY9_2365, MY9_1027, MY9_1889, MY9_1890, MY9_3287, MY9_0724, MY9_0728, MY9_0224, MY9_0726, MY9_0727, MY9_0725, MY9_0719, MY9_0720, MY9_1816, MY9_0107, MY9_0108, MY9_0144, MY9_1715, MY9_3799, MY9_0002, MY9_0019, MY9_0031, MY9_1805, MY9_2581, MY9_2900, MY9_2917, MY9_0137, MY9_4181, MY9_2743, MY9_2148, MY9_2364, MY9_0731, MY9_1589, MY9_3225, MY9_0009, MY9_0709, MY9_0065, MY9_2211, MY9_1714, MY9_3254, MY9_3258, MY9_3735, MY9_3736, MY9_3737, MY9_3259, MY9_1265, MY9_2742, MY9_1190, MY9_1705, MY9_1189, MY9_1706, MY9_0721, MY9_0722, MY9_0723, MY9_2826, MY9_0871, MY9_0015, MY9_0014, MY9_2377, MY9_0718, MY9_0717